1,5-anhydrofructose degradation in Hyphomicrobium nitrativorans
Subsystem of Hyphomicrobium-nitrativorans (paromita98/RECONSTRUCTION-OF-GENOME-SCALE-METABOLIC-MODEL), a genome-scale metabolic model of Hyphomicrobium nitrativorans. It holds 7 reactions and 2 genes.

1. D-glucose-6-phosphate aldose-ketose-isomerase, EC 5.3.1.9
   D-glucose-6-phosphate <=> D-fructose-6-phosphate  (cytosol)
   KEGG R00771; MetaNetX MNXR106678

2. D-mannose-6-phosphate aldose-ketose-isomerase, EC 5.3.1.8
   D-mannose-6-phosphate <=> D-fructose-6-phosphate  (cytosol)
   Genes: NC_022997_1_951784_950369
   KEGG R00772; MetaNetX MNXR106679

3. beta-D-Glucose 6-phosphate ketol-isomerase, EC 5.3.1.9
   beta-D-Glucose 6-phosphate <=> D-fructose-6-phosphate  (cytosol)

4. ATP:D-mannose 6-phosphotransferase, EC 2.7.1.7
   ATP + D-Mannose => H+ + ADP + D-mannose-6-phosphate  (cytosol)
   Genes: NC_022997_1_2110742_2109855
   KEGG R01326; MetaNetX MNXR95795

5. D-mannose-6-phosphate aldose-ketose-isomerase, EC 5.3.1.8
   D-mannose-6-phosphate <=> 6-O-phosphonato-beta-D-fructofuranose  (cytosol)
   Genes: NC_022997_1_951784_950369

6. alpha-D-Glucose 6-phosphate ketol-isomerase, EC 5.3.1.9
   6-O-phosphonato-alpha-D-glucopyranose <=> 6-O-phosphonato-beta-D-fructofuranose  (cytosol)

7. alpha-D-Glucose 6-phosphate ketol-isomerase, EC 5.3.1.9
   D-glucose-6-phosphate <=> beta-D-Glucose 6-phosphate  (cytosol)

Genes: NC_022997_1_951784_950369, NC_022997_1_2110742_2109855